Fatty acid synthesis in an organism or community that the file does not name
Subsystem of SRR9275559.asm1 (Gibbons-Lab/2021_microbiome_course_data), a genome-scale metabolic model of an organism or community that the file does not name. It holds 4 reactions and 1 gene.
The model file names no subsystems; reactions are grouped by the subsystem or pathway that their identifiers have in BiGG, VMH, KEGG or MetaCyc, so a group may be only a fragment of its pathway.

reaction | equation | compartment | EC | gene rule | PMID
FASC141ACP: Fatty acid biosynthesis (n-C14:1) | Dodecanoyl-ACP (n-C12:0ACP) + 2 H+ + Malonyl-[acyl-carrier protein] + NADPH => Acyl carrier protein + CO2 + H2O + NADP+ + Cis-tetradec-7-enoyl-[acyl-carrier protein] (n-C14:1) | cytosol | - | - | -
KAS13: B-ketoacyl synthetase (octadecanoate) | Acetyl-CoA + 23 H+ + 8 Malonyl CoA + 16 NADPH => 8 CO2 + 9 CoA + 7 H2O + 16 NADP+ + Octadecanoate (n-C18:0) | cytosol | 2.3.1.41 | k141_39_42 | -
KAS17: B-ketoacyl synthetase (n-C18:1) | Acetyl-CoA + 22 H+ + 8 Malonyl CoA + 15 NADPH => 8 CO2 + 9 CoA + 7 H2O + 15 NADP+ + Octadecenoate (n-C18:1) | cytosol | - | k141_39_42 | -
KAS7: B-ketoacyl synthetase (n-C16:1) | Acetyl-CoA + 19 H+ + 7 Malonyl CoA + 13 NADPH => 7 CO2 + 8 CoA + 6 H2O + Hexadecenoate (n-C16:1) + 13 NADP+ | cytosol | - | k141_39_42 | -